One subsystem of Mus musculus (SchroederLabWSU/ecMMU1868-TPS), a genome-scale metabolic model of Mus musculus: 17 reactions and 10 genes.

1. 5 Aminolevulinate mitochondrial transport
   5-Amino-4-Oxopentanoate [cytoplasm] <=> 5-Amino-4-Oxopentanoate [mitochondrion]

2. Fe3+ Reduction (Ascorbate)
   L-Ascorbate + 2 Iron (Fe3+) => Dehydroascorbide + 2 Iron (Fe2+) + H+  (extracellular)
   Genes: Cybrd1

3. Porphobilinogen synthase, EC 4.2.1.24
   2 5-Amino-4-Oxopentanoate => 2 H2O + H+ + Porphobilinogen  (cytoplasm)
   Genes: Alad

4. Hydroxymethylbilane synthase, EC 2.5.1.61, 4.3.1.8
   H2O + 4 Porphobilinogen => Hydroxymethylbilane + 4 Ammonium  (cytoplasm)
   Genes: Hmbs

5. Uroporphyrinogen-III synthase, EC 4.2.1.75
   Hydroxymethylbilane => H2O + Uroporphyrinogen Iii  (cytoplasm)
   Genes: Uros

6. RE3637C
   Uroporphyrinogen Iii => Uroporphyrin I  (cytoplasm)

7. Uroporphyrinogen decarboxylase (uroporphyrinogen III), EC 4.1.1.37
   4 H+ + Uroporphyrinogen Iii => 4 CO2 + Coproporphyrinogen Iii  (cytoplasm)
   Genes: Urod

8. Coproporphyrinogen oxidase (O2 required), EC 1.3.3.3
   Coproporphyrinogen Iii + 2 H+ + Oxygen => 2 CO2 + 2 H2O + Protoporphyrinogen Ix  (cytoplasm)
   Genes: Cpox

9. Protoporphyrinogen IX mitochondrial transport
   Protoporphyrinogen Ix [cytoplasm] <=> Protoporphyrinogen Ix [mitochondrion]

10. Protoporphyrinogen oxidase  mitochondrial, EC 1.3.3.4
   3 Oxygen + 2 Protoporphyrinogen Ix => 6 H2O + 2 Protoporphyrin  (mitochondrion)
   Genes: Ppox

11. Ferrochelatase  mitochondrial, EC 4.99.1.1
   Iron (Fe2+) + Protoporphyrin => 2 H+ + Protoheme  (mitochondrion)
   Genes: Fech

12. Protoporphyrinogen oxidase (aerobic), EC 1.3.3.4
   1.5 Oxygen + Protoporphyrinogen Ix => 3 H2O + Protoporphyrin  (cytoplasm)

13. Ferrochelatase, EC 4.99.1.1
   Iron (Fe2+) + Protoporphyrin => 2 H+ + Protoheme  (cytoplasm)

14. Protoporphyrinogen oxidase (aerobic)
   3 Oxygen + Protoporphyrinogen Ix => 3 Hydrogen Peroxide + Protoporphyrin  (cytoplasm)
   Genes: Ppox

15. HMR 4771
   Uroporphyrinogeni + H2O <=> Hydroxymethylbilane  (cytoplasm)

16. Nadh biliverdin reductase, EC 1.3.1.24
   Biliverdin + H+ + NADH => Bilirubin + NAD+  (cytoplasm)
   Genes: Blvrb or Blvra

17. Uroporphyrinogen Decarboxylase
   Uroporphyrinogeni + 4 H+ => 4 CO2 + Coproporphyrinogen I  (cytoplasm)
   Genes: Urod

Genes: Fech, Cybrd1, Ppox, Cpox, Hmbs, Alad, Uros, Urod, Blvrb, Blvra

Subsystem: Heme synthesis